model (KeitaS/drug): Tyrosine, Tryptophan, and Phenylalanine Metabolism
Organism: Escherichia coli str. K-12 substr. MG1655
23 reactions and 24 genes.

1. 3-deoxy-D-arabino-heptulosonate 7-phosphate synthetase, EC 2.5.1.54
   H2O + Phosphoenolpyruvate + D-Erythrose 4-phosphate => 2-Dehydro-3-deoxy-D-arabino-heptonate 7-phosphate + Phosphate  (cytoplasm)
   Genes: aroF or aroG or aroH

2. 3-dehydroquinate synthase, EC 4.2.3.4
   2-Dehydro-3-deoxy-D-arabino-heptonate 7-phosphate => 3-Dehydroquinate + Phosphate  (cytoplasm)
   Genes: aroB

3. 3-dehydroquinate dehydratase, irreversible, EC 4.2.1.10
   3-Dehydroquinate => H2O + 3-Dehydroshikimate  (cytoplasm)
   Genes: aroD

4. shikimate dehydrogenase, EC 1.1.1.25, 1.1.1.282
   Nicotinamide adenine dinucleotide phosphate - reduced + 3-Dehydroshikimate + H+ <=> Shikimate + Nicotinamide adenine dinucleotide phosphate  (cytoplasm)
   Genes: ydiB or aroE

5. shikimate kinase, EC 2.7.1.71
   Shikimate + ATP => Shikimate 5-phosphate + ADP + H+  (cytoplasm)
   Genes: aroK or aroL

6. 3-phosphoshikimate 1-carboxyvinyltransferase, EC 2.5.1.19
   Shikimate 5-phosphate + Phosphoenolpyruvate <=> 5-O-(1-Carboxyvinyl)-3-phosphoshikimate + Phosphate  (cytoplasm)
   Genes: aroA

7. chorismate synthase, EC 4.2.3.5
   5-O-(1-Carboxyvinyl)-3-phosphoshikimate => chorismate + Phosphate  (cytoplasm)
   Genes: aroC

8. anthranilate synthase, EC 4.1.3.27
   L-Glutamine + chorismate => L-Glutamate + Anthranilate + Pyruvate + H+  (cytoplasm)
   Genes: trpD and trpE

9. acetyl-CoA:anthranilate acetyltransferase
   Acetyl-CoA + Anthranilate => Coenzyme A + N-Acetylanthranilate  (cytoplasm)
   Genes: nhoA

10. anthranilate phosphoribosyltransferase, EC 2.4.2.18
   5-Phospho-alpha-D-ribose 1-diphosphate + Anthranilate => N-(5-Phospho-D-ribosyl)anthranilate + Diphosphate  (cytoplasm)
   Genes: trpD

11. phosphoribosylanthranilate isomerase (irreversible), EC 5.3.1.24
   N-(5-Phospho-D-ribosyl)anthranilate => 1-(2-Carboxyphenylamino)-1-deoxy-D-ribulose 5-phosphate  (cytoplasm)
   Genes: trpC

12. indole-3-glycerol-phosphate synthase, EC 4.1.1.48
   H+ + 1-(2-Carboxyphenylamino)-1-deoxy-D-ribulose 5-phosphate => C'-(3-Indolyl)-glycerol 3-phosphate + H2O + CO2  (cytoplasm)
   Genes: trpC

13. tryptophan synthase (indoleglycerol phosphate), EC 4.2.1.20
   L-Serine + C'-(3-Indolyl)-glycerol 3-phosphate => H2O + L-Tryptophan + Glyceraldehyde 3-phosphate  (cytoplasm)
   Genes: trpA and trpB

14. Tryptophanase (L-tryptophan), EC 4.1.99.1
   H2O + L-Tryptophan <=> Ammonium + Indole + Pyruvate  (cytoplasm)
   Genes: tnaA

15. tryptophan synthase (indole), EC 4.2.1.122, 4.2.1.20
   Indole + L-Serine => L-Tryptophan + H2O  (cytoplasm)
   Genes: trpA and trpB

16. tryptophan synthase (indoleglycerol phosphate), EC 4.1.2.8, 4.2.1.20
   C'-(3-Indolyl)-glycerol 3-phosphate => Glyceraldehyde 3-phosphate + Indole  (cytoplasm)
   Genes: trpA and trpB

17. phenylalanine transaminase, EC 2.6.1.1, 2.6.1.5, 2.6.1.57
   2-Oxoglutarate + L-Phenylalanine <=> Phenylpyruvate + L-Glutamate  (cytoplasm)
   Genes: tyrB or aspC or ilvE

18. tyrosine transaminase, EC 2.6.1.1, 2.6.1.5, 2.6.1.57
   2-Oxoglutarate + L-Tyrosine <=> 3-(4-Hydroxyphenyl)pyruvate + L-Glutamate  (cytoplasm)
   Genes: tyrB or aspC

19. chorismate mutase, EC 5.4.99.5
   chorismate => Prephenate  (cytoplasm)
   Genes: pheA or tyrA

20. prephenate dehydrogenase, EC 1.3.1.12
   Nicotinamide adenine dinucleotide + Prephenate => CO2 + Nicotinamide adenine dinucleotide - reduced + 3-(4-Hydroxyphenyl)pyruvate  (cytoplasm)
   Genes: tyrA

21. prephenate dehydratase, EC 4.2.1.51, 4.2.1.91
   H+ + Prephenate => CO2 + Phenylpyruvate + H2O  (cytoplasm)
   Genes: pheA

22. Quinate dehydrogenase, EC 1.1.1.24, 1.1.1.282
   Quinate + Nicotinamide adenine dinucleotide <=> 3-Dehydroquinate + Nicotinamide adenine dinucleotide - reduced + 2 H+  (cytoplasm)
   Genes: ydiB

23. phospho-L-tyrosine phosphatase (periplasmic)
   Phosphotyrosine + H2O => Phosphate + L-Tyrosine  (periplasm)
   Genes: aphA

Genes: nhoA, trpD, trpE, pheA, tyrA, aroC, aroF, aroG, aroH, aroB, aroD, trpC, tyrB, aspC, ilvE, aroA, ydiB, aroE, aroK, aroL, tnaA, trpA, trpB, aphA